Pantothenate and CoA biosynthesis in an organism or community that the file does not name
Subsystem of MEint885 (celawson87/reverseEcology), a genome-scale metabolic model of an organism or community that the file does not name. It holds 7 reactions and 5 genes.
The model file names no subsystems; reactions are grouped by the subsystem or pathway that their identifiers have in BiGG, VMH, KEGG or MetaCyc, so a group may be only a fragment of its pathway.

1. 2,3-Dihydroxy-3-methylbutanoate hydro-lyase, EC 4.2.1.9
   2,3-Dihydroxy-isovalerate -> H2O + 3-Methyl-2-oxobutanoate  (cytosol)
   Genes: MEint885_CDS_19

2. ATP:pantothenate 4'-phosphotransferase, EC 2.7.1.33
   ATP + PAN <-> ADP + 4-phosphopantothenate  (cytosol)
   Genes: MEint885_CDS_536

3. phosphopantothenate-cysteine ligase, EC 6.3.2.5
   CTP + L-Cysteine + 4-phosphopantothenate -> PPi + CMP + (R)-4'-Phosphopantothenoyl-L-cysteine  (cytosol)
   Genes: MEint885_CDS_676

4. N-[(R)-4'-Phosphopantothenoyl]-L-cysteine carboxy-lyase, EC 4.1.1.36
   H+ + (R)-4'-Phosphopantothenoyl-L-cysteine -> CO2 + Phosphopantetheine  (cytosol)
   Genes: MEint885_CDS_676 and MEint885_CDS_676

5. ATP:pantetheine-4'-phosphate adenylyltransferase, EC 2.7.7.3
   ATP + Phosphopantetheine <-> PPi + Dephospho-CoA  (cytosol)
   Genes: MEint885_CDS_313

6. ATP:dephospho-CoA 3'-phosphotransferase, EC 2.7.1.24
   ATP + Dephospho-CoA -> ADP + CoA  (cytosol)
   Genes: MEint885_CDS_512

7. 4 Phosphopantothenate L cysteine ligase, EC 6.3.2.5, 6.3.2.51
   ATP + L-Cysteine + 4-phosphopantothenate -> PPi + AMP + (R)-4'-Phosphopantothenoyl-L-cysteine  (cytosol)
   Genes: MEint885_CDS_676

Genes: MEint885_CDS_512, MEint885_CDS_676, MEint885_CDS_19, MEint885_CDS_536, MEint885_CDS_313